Path2Models BMID000000142019: Glycolysis / Gluconeogenesis
Organism: Deferribacter desulfuricans (strain DSM 14783 / JCM 11476 / NBRC 101012 / SSM1)
41 reactions and 53 genes.
The model assigns no subsystems; reactions are grouped by the KEGG pathway of their KEGG reaction, so a group may be only a fragment of its pathway. Arrows are two-way because the pipeline did not curate directions.

reaction | equation | compartment | EC | gene rule | PMID
MNXR2184_i: D-fructose-1,6-bisphosphate D-glyceraldehyde-3-phosphate-lyase (glycerone-phosphate-forming) | D-fructofuranose 1,6-bisphosphate(4-) ⇌ D-glyceraldehyde 3-phosphate + glycerone phosphate | intracellular | 4.1.2.13 | DEFDS_0062 or MetaCyc_GJ90_62_MONOMER | -
MNXR2549_i: D-glyceraldehyde-3-phosphate:NAD+ oxidoreductase (phosphorylating) | H(+) + NADH(2-) + 3-phosphonato-D-glyceroyl phosphate(4-) ⇌ D-glyceraldehyde 3-phosphate + NAD(+) + phosphate | intracellular | 1.2.1.12, 1.2.1.13, 1.2.1.59 | DEFDS_1893 or MetaCyc_GJ90_1888_MONOMER | -
MNXR5115_i: D-glyceraldehyde-3-phosphate aldose-ketose-isomerase | glycerone phosphate ⇌ D-glyceraldehyde 3-phosphate | intracellular | 5.3.1.1 | DEFDS_0129 or MetaCyc_GJ90_131_MONOMER | -
MNXR8399_i: D-glyceraldehyde-3-phosphate:ferredoxin oxidoreductase | 2 H(+) + 3-phospho-D-glycerate + 2 reduced ferredoxin ⇌ 2 oxidized ferredoxin + H2O + D-glyceraldehyde 3-phosphate | intracellular | 1.2.7.5, 1.2.7.6 | DEFDS_0764 | -
MNXR2550_i: D-glyceraldehyde-3-phosphate:NADP+ oxidoreductase (phosphorylating) | H(+) + 3-phosphonato-D-glyceroyl phosphate(4-) + NADPH ⇌ NADP(+) + D-glyceraldehyde 3-phosphate + phosphate | intracellular | 1.2.1.13, 1.2.1.59 | DEFDS_1893 | -
MNXR6972_i: D-glyceraldehyde 3-phosphate:NADP+ oxidoreductase | H2O + NADP(+) + D-glyceraldehyde 3-phosphate ⇌ 2 H(+) + 3-phospho-D-glycerate + NADPH | intracellular | 1.2.1.9 | DEFDS_0764 | -
MNXR4195_i: 2-Phospho-D-glycerate 2,3-phosphomutase | 3-phospho-D-glycerate ⇌ 2-phospho-D-glycerate | intracellular | 5.4.2.1, 5.4.2.4 | DEFDS_1177 or DEFDS_1896 or MetaCyc_GJ90_1167_MONOMER or MetaCyc_GJ90_1891_MONOMER | -
MNXR1898_i: 2-phospho-D-glycerate hydro-lyase (phosphoenolpyruvate-forming) | H2O + phosphoenolpyruvate ⇌ 2-phospho-D-glycerate | intracellular | 4.2.1.11 | DEFDS_0201 or MetaCyc_GJ90_206_MONOMER | -
MNXR4189_i: ATP:3-phospho-D-glycerate 1-phosphotransferase | 3-phosphonato-D-glyceroyl phosphate(4-) + ADP ⇌ 3-phospho-D-glycerate + ATP | intracellular | 2.7.2.3 | DEFDS_1892 or MetaCyc_GJ90_1887_MONOMER | -
MNXR649_i: Ethanol:NADP+ oxidoreductase | H(+) + NADPH + acetaldehyde ⇌ ethanol + NADP(+) | intracellular | 1.1.1.1, 1.1.1.184, 1.1.1.191, 1.1.1.2, 1.1.1.21, 1.1.1.215, 1.1.1.263, 1.1.1.265, 1.1.1.283, 1.1.1.71, 1.1.1.72, 1.1.1.79, 1.1.1.91 | DEFDS_0763 or DEFDS_1932 | -
MNXR648_i: ethanol:NAD+ oxidoreductase | H(+) + NADH(2-) + acetaldehyde ⇌ ethanol + NAD(+) | intracellular | 1.1.1.1, 1.1.1.6, 1.1.1.71, 1.1.1.78 | DEFDS_0763 or DEFDS_1932 | -
MNXR59803_i: ethanol:cytochrome c oxidoreductase | 2 H(+) + 2 ferrocytochrome c + acetaldehyde ⇌ 2 ferricytochrome c + ethanol | intracellular | 1.1.2.8 | DEFDS_0763 or DEFDS_1932 | -
MNXR61040_i: ethanol:cytochrome c oxidoreductase | 2 H(+) + 2 a reduced cytochrome cL + acetaldehyde ⇌ ethanol + 2 Cytochrome cL | intracellular | 1.1.2.7 | DEFDS_0763 or DEFDS_1932 | -
MNXR60456_i: enzyme N6-(dihydrolipoyl)lysine:NAD+ oxidoreductase | H(+) + NADH(2-) + Enzyme N6-(lipoyl)lysine ⇌ dihydrolipoylprotein + NAD(+) | intracellular | 1.8.1.4 | DEFDS_1513 or DEFDS_0633 or DEFDS_0634 or DEFDS_0635 or DEFDS_0636 or DEFDS_0804 or DEFDS_0805 or DEFDS_0922 or DEFDS_0923 or DEFDS_0924 or DEFDS_0925 | -
MNXR15075_i: acetyl-CoA:enzyme N6-(dihydrolipoyl)lysine S-acetyltransferase | dihydrolipoylprotein + acetyl-CoA(4-) ⇌ CoA + [Dihydrolipoyllysine-residue acetyltransferase] S-acetyldihydrolipoyllysine | intracellular | 2.3.1.12 | DEFDS_1513 | -
MNXR59470_i: R03270 | H(+) + [Dihydrolipoyllysine-residue acetyltransferase] S-acetyldihydrolipoyllysine + Thiamine diphosphate ⇌ 2-Hydroxyethyl-ThPP + Enzyme N6-(lipoyl)lysine | intracellular | 1.2.4.1 | DEFDS_1513 | -
MNXR59103_i: pyruvate:thiamin diphosphate acetaldehydetransferase (decarboxylating) | H(+) + H(+) + pyruvate + Thiamine diphosphate ⇌ CO(2) + 2-Hydroxyethyl-ThPP | intracellular | 1.2.4.1, 2.2.1.6, 4.1.1.1 | DEFDS_1666 or DEFDS_1667 or DEFDS_1513 | -
MNXR4383_i: ATP:oxaloacetate carboxy-lyase (transphosphorylating;phosphoenolpyruvate-forming) | CO(2) + ADP + phosphoenolpyruvate ⇌ ATP + oxaloacetate | intracellular | 4.1.1.49 | DEFDS_1461 or MetaCyc_GJ90_1450_MONOMER | -
MNXR55831_i: GTP:oxaloacetate carboxy-lyase (adding GTP;phosphoenolpyruvate-forming) | H(+) + oxaloacetate + GTP ⇌ CO(2) + GDP(2-) + phosphoenolpyruvate | intracellular | 4.1.1.32 | DEFDS_1461 | -
MNXR56605_i: pyruvate:ferredoxin 2-oxidoreductase (CoA-acetylating) | H(+) + CO(2) + reduced ferredoxin + acetyl-CoA(4-) ⇌ CoA + oxidized ferredoxin + pyruvate | intracellular | 1.2.7.-, 1.2.7.1 | DEFDS_0568 or DEFDS_1513 or DEFDS_2103 or MetaCyc_GJ90_554_MONOMER | -
MNXR4545_i: ATP:pyruvate 2-O-phosphotransferase | pyruvate + ATP ⇌ H(+) + ADP + phosphoenolpyruvate | intracellular | 2.7.1.40 | DEFDS_1355 or DEFDS_0089 or MetaCyc_GJ90_1344_MONOMER | -
MNXR57656_i: ITP:oxaloacetate carboxy-lyase (adding ITP; phosphoenolpyruvate-forming) | H(+) + CO(2) + phosphoenolpyruvate + IDP ⇌ ITP(3-) + oxaloacetate | intracellular | 4.1.1.32, 4.1.1.49 | DEFDS_1461 | -
MNXR3215_i: (S)-Lactate:NAD+ oxidoreductase | H(+) + NADH(2-) + pyruvate ⇌ (S)-lactate + NAD(+) | intracellular | 1.1.1.27 | MetaCyc_GJ90_911_MONOMER | -
MNXR657_i: Acetaldehyde:NAD+ oxidoreductase | H2O + acetaldehyde + NAD(+) ⇌ 2 H(+) + NADH(2-) + acetate | intracellular | 1.17.1.4, 1.2.1.18, 1.2.1.19, 1.2.1.21, 1.2.1.22, 1.2.1.24, 1.2.1.28, 1.2.1.3, 1.2.1.31, 1.2.1.32, 1.2.1.36, 1.2.1.39, 1.2.1.41, 1.2.1.46, 1.2.1.47, 1.2.1.48, 1.2.1.5, 1.2.1.69, 1.2.1.8, 1.5.1.12 | MetaCyc_GJ90_1915_MONOMER | -
MNXR453_i: Acetate:CoA ligase (AMP-forming) | diphosphate(3-) + AMP + acetyl-CoA(4-) ⇌ CoA + acetate + ATP | intracellular | 6.2.1.1 | DEFDS_0854 or DEFDS_2074 or MetaCyc_GJ90_2069_MONOMER or MetaCyc_GJ90_847_MONOMER | -
MNXR9724_i: Acetate:CoA ligase (ADP-forming) | CoA + acetate + ATP ⇌ acetyl-CoA(4-) + ADP + phosphate | intracellular | 6.2.1.13 | DEFDS_0854 or DEFDS_2074 or MetaCyc_GJ90_2069_MONOMER | -
MNXR39694_i: ATP:D-fructose-6-phosphate 1-phosphotransferase | H(+) + D-fructofuranose 1,6-bisphosphate(4-) + ADP ⇌ ATP + beta-D-fructofuranose 6-phosphate(2-) | intracellular | 2.7.1.11 | DEFDS_0940 or DEFDS_1408 or MetaCyc_GJ90_932_MONOMER | -
MNXR39683_i: D-Fructose-1,6-bisphosphate 1-phosphohydrolase | H2O + D-fructofuranose 1,6-bisphosphate(4-) ⇌ beta-D-fructofuranose 6-phosphate(2-) + phosphate | intracellular | 3.1.3.11 | DEFDS_1408 or DEFDS_0940 or MetaCyc_GJ90_1398_MONOMER | -
MNXR35757_i: alpha-D-Glucose 6-phosphate ketol-isomerase | beta-D-fructofuranose 6-phosphate(2-) ⇌ alpha-D-glucose 6-phosphate(2-) | intracellular | 5.3.1.9 | DEFDS_1026 or MetaCyc_GJ90_1016_MONOMER | -
MNXR34277_i: alpha-D-Glucose 1-phosphate 1,6-phosphomutase | alpha-D-glucose 6-phosphate(2-) ⇌ alpha-D-glucose 1-phosphate(2-) | intracellular | 5.4.2.10, 5.4.2.2, 5.4.2.5, 5.4.2.6, 5.4.2.8 | DEFDS_0735 | -
MNXR6501_i: alpha-D-Glucose 6-phosphate ketol-isomerase | alpha-D-glucose 6-phosphate(2-) ⇌ beta-D-glucose 6-phosphate(2-) | intracellular | 5.1.3.15, 5.3.1.9 | DEFDS_1026 | -
MNXR31472_i: D-glucose-6-phosphate aldose-ketose-isomerase | beta-D-fructofuranose 6-phosphate(2-) ⇌ beta-D-glucose 6-phosphate(2-) | intracellular | 5.3.1.9 | DEFDS_1026 or MetaCyc_GJ90_1016_MONOMER | -
MNXR5673_i: ATP:beta-D-glucose 6-phosphotransferase | H(+) + beta-D-glucose 6-phosphate(2-) + ADP ⇌ beta-D-glucose + ATP | intracellular | 2.7.1.1, 2.7.1.2 | DEFDS_1337 or MetaCyc_GJ90_1327_MONOMER | -
MNXR14975_i: Polyphosphate:D-glucose 6-phosphotransferase | beta-D-glucose + an oligophosphate ⇌ an oligophosphate + beta-D-glucose 6-phosphate(2-) | intracellular | 2.7.1.63 | DEFDS_1337 | -
MNXR14977_i: Polyphosphate:D-glucose 6-phosphotransferase | an oligophosphate + alpha-D-glucose ⇌ an oligophosphate + alpha-D-glucose 6-phosphate(2-) | intracellular | 2.7.1.63 | DEFDS_1337 | -
MNXR14890_i: ATP:alpha-D-glucose 6-phosphotransferase | H(+) + alpha-D-glucose 6-phosphate(2-) + ADP ⇌ ATP + alpha-D-glucose | intracellular | 2.7.1.1, 2.7.1.2 | DEFDS_1337 | -
MNXR14892_i: alpha-D-Glucose 6-phosphate phosphohydrolase | H2O + alpha-D-glucose 6-phosphate(2-) ⇌ phosphate + alpha-D-glucose | intracellular | 3.1.3.9 | DEFDS_1337 | -
MNXR18584_i: ADP:D-glucose 6-phosphotransferase | H(+) + AMP + alpha-D-glucose 6-phosphate(2-) ⇌ ADP + alpha-D-glucose | intracellular | 2.7.1.147 | DEFDS_1337 | -
MNXR6549_i: D-glucose 1-epimerase | beta-D-glucose ⇌ alpha-D-glucose | intracellular | 5.1.3.3 | - | -
MNXR18585_i: ADP:D-glucose 6-phosphotransferase | H(+) + AMP + beta-D-glucose 6-phosphate(2-) ⇌ beta-D-glucose + ADP | intracellular | 2.7.1.147 | DEFDS_1337 | -
MNXR39702_i: ADP:D-fructose-6-phosphate 1-phosphotransferase | H(+) + AMP + D-fructofuranose 1,6-bisphosphate(4-) ⇌ ADP + beta-D-fructofuranose 6-phosphate(2-) | intracellular | 2.7.1.146 | DEFDS_0940 or DEFDS_1408 | -

Genes: DEFDS_0062, MetaCyc_GJ90_62_MONOMER, DEFDS_0763, DEFDS_1932, DEFDS_1355, DEFDS_0089, MetaCyc_GJ90_1344_MONOMER, DEFDS_0201, MetaCyc_GJ90_206_MONOMER, DEFDS_1177, DEFDS_1896, MetaCyc_GJ90_1167_MONOMER, MetaCyc_GJ90_1891_MONOMER, DEFDS_1893, MetaCyc_GJ90_1888_MONOMER, DEFDS_0129, MetaCyc_GJ90_131_MONOMER, DEFDS_0940, DEFDS_1408, MetaCyc_GJ90_932_MONOMER, MetaCyc_GJ90_1398_MONOMER, DEFDS_1026, MetaCyc_GJ90_1016_MONOMER, DEFDS_0735, DEFDS_1337, MetaCyc_GJ90_1327_MONOMER, DEFDS_1513, DEFDS_0633, DEFDS_0634, DEFDS_0635, DEFDS_0636, DEFDS_0804, DEFDS_0805, DEFDS_0922, DEFDS_0923, DEFDS_0924, DEFDS_0925, DEFDS_1892, MetaCyc_GJ90_1887_MONOMER, DEFDS_1461, MetaCyc_GJ90_1450_MONOMER, DEFDS_0764, DEFDS_0854, DEFDS_2074, MetaCyc_GJ90_2069_MONOMER, MetaCyc_GJ90_847_MONOMER, DEFDS_1666, DEFDS_1667, DEFDS_0568, DEFDS_2103, MetaCyc_GJ90_554_MONOMER, MetaCyc_GJ90_1915_MONOMER, MetaCyc_GJ90_911_MONOMER